Exopolysaccharide biosynthesis - Streptococcus pneumoniae D39 (virulent serotype 2)
KEGG pathway spd00543
Organism: Streptococcus pneumoniae D39 (virulent serotype 2) (Prokaryotes > Bacteria > Bacilli > Streptococcus)
The steps and any description are KEGG's general ones. This genome's genes are matched to them by orthology.
Class: Metabolism > Glycan biosynthesis and metabolism

## Genes
* cysE (SPD_0513): serine O-acetyltransferase [K00640; EC 2.3.1.30]
